Murein Recycling in an organism or community that the file does not name
Subsystem of SRR9220598.asm1 (Gibbons-Lab/2021_microbiome_course_data), a genome-scale metabolic model of an organism or community that the file does not name. It holds 38 reactions and 51 genes.
The model file names no subsystems; reactions are grouped by the subsystem or pathway that their identifiers have in BiGG, VMH, KEGG or MetaCyc, so a group may be only a fragment of its pathway.

1. D-alanine-D-alanine dipeptidase, EC 3.4.13.22
   D-Alanyl-D-alanine + H2O → 2 D-Alanine  (cytosol)
   Genes: k141_133_6 or k141_139_113

2. Murein D,D-endopeptidase (murein3px4p) (periplasm)
   H2O + Two disacharide linked murein units, tripeptide crosslinked tetrapeptide (A2pm->D-ala) (middle of chain) → Two linked disacharide tetrapeptide and tripeptide murein units (uncrosslinked, middle of chain)  (periplasm)
   Genes: k141_139_108 or k141_159_65 or k141_161_204 or k141_161_245 or k141_161_292 or k141_161_471 or k141_161_66 or k141_45_201 or k141_48_96

3. Murein lytic transglycosylase (murein4p3p) (periplasm)
   Two linked disacharide tetrapeptide and tripeptide murein units (uncrosslinked, middle of chain) → N-Acetyl-D-glucosamine(anhydrous)N-Acetylmuramyl-tripeptide + N-Acetyl-D-glucosamine(anhydrous)N-Acetylmuramyl-tetrapeptide  (periplasm)
   Genes: k141_106_152 or k141_123_6 or k141_126_72 or k141_35_41 or k141_39_43 or k141_41_71 or k141_69_25 or k141_69_98

4. N-Acetyl-D-glucosamine(anhydrous)N-Acetylmuramyl-tripeptide amidase (periplasm)
   N-Acetyl-D-glucosamine(anhydrous)N-Acetylmuramyl-tripeptide + H2O → L-alanine-D-glutamate-meso-2,6-diaminoheptanedioate + N-Acetyl-D-glucosamine(anhydrous)N-Acetylmuramic acid  (periplasm)
   Genes: k141_106_31 or k141_164_22 or k141_39_44 or k141_67_156

5. Tripeptide (LalaDgluMdap) transport via ABC system (periplasm)
   L-alanine-D-glutamate-meso-2,6-diaminoheptanedioate [periplasm] + ATP [cytosol] + H2O [cytosol] → L-alanine-D-glutamate-meso-2,6-diaminoheptanedioate [cytosol] + ADP [cytosol] + H+ [cytosol] + Phosphate [cytosol]
   Genes: k141_161_335 or k141_161_336 or k141_161_337 or k141_161_338 or (k141_161_199 and k141_161_202 and k141_161_336 and k141_161_337) or (k141_78_184 and k141_78_26 and k141_78_27 and k141_78_28 and k141_78_29) or (k141_78_25 and k141_78_26 and k141_78_27 and k141_78_28 and k141_78_29)

6. L-alanyl-gamma-D-glutamyl-meso-diaminopimelate hydrolase
   L-alanine-D-glutamate-meso-2,6-diaminoheptanedioate + H2O → Meso-2,6-Diaminoheptanedioate + L-alanine-D-glutamate  (cytosol)
   Genes: k141_78_180

7. L-alanyl-gamma-glutamate epimerase, EC 5.1.1.20
   L-alanine-D-glutamate ⇌ L-alanine-L-glutamate  (cytosol)
   Genes: k141_78_179

8. L-alanyl-gamma-L-glutamate peptidase, EC 3.4.13.18
   L-alanine-L-glutamate + H2O → L-Alanine + L-Glutamate  (cytosol)
   Genes: k141_124_49 or k141_67_92 or k141_79_18

9. UDP-N-acetylmuramate:L-alanyl-gamma-D-glutamyl-meso-diaminopimelate ligase
   L-alanine-D-glutamate-meso-2,6-diaminoheptanedioate + ATP + UDP-N-acetylmuramate → ADP + H+ + Phosphate + UDP-N-acetylmuramoyl-L-alanyl-D-gamma-glutamyl-meso-2,6-diaminopimelate  (cytosol)
   Genes: k141_124_24

10. GlcNAc-anhMurNAc transport in via proton symport (periplasm)
   N-Acetyl-D-glucosamine(anhydrous)N-Acetylmuramic acid [periplasm] + H+ [periplasm] → N-Acetyl-D-glucosamine(anhydrous)N-Acetylmuramic acid [cytosol] + H+ [cytosol]
   Genes: k141_139_167

11. N-Acetyl-D-glucosamine(anhydrous)N-Acetylmuramyl beta -1,4-N-acetylglucosaminidase
   N-Acetyl-D-glucosamine(anhydrous)N-Acetylmuramic acid + H2O → N-Acetyl-D-glucosamine + 1,6-anhydrous-N-Acetylmuramate  (cytosol)
   Genes: k141_139_134 or k141_69_88

12. N-acetylglucosamine kinase, EC 2.7.1.59
   N-Acetyl-D-glucosamine + ATP → N-Acetyl-D-glucosamine 6-phosphate + ADP + H+  (cytosol)
   Genes: k141_69_76

13. 1,6-anhydrous-N-Acetylmuramate kinase
   1,6-anhydrous-N-Acetylmuramate + ATP + H2O → N-acetylmuramate 6-phosphate + ADP + H+  (cytosol)
   Genes: k141_45_186

14. GlcNAc-anhMurNAc tripeptide transport in via proton symport (periplasm)
   N-Acetyl-D-glucosamine(anhydrous)N-Acetylmuramyl-tripeptide [periplasm] + H+ [periplasm] → N-Acetyl-D-glucosamine(anhydrous)N-Acetylmuramyl-tripeptide [cytosol] + H+ [cytosol]
   Genes: k141_139_167

15. N-Acetyl-D-glucosamine(anhydrous)N-Acetylmuramyl-tripeptide amidase
   N-Acetyl-D-glucosamine(anhydrous)N-Acetylmuramyl-tripeptide + H2O → L-alanine-D-glutamate-meso-2,6-diaminoheptanedioate + N-Acetyl-D-glucosamine(anhydrous)N-Acetylmuramic acid  (cytosol)
   Genes: k141_39_44 or k141_88_15

16. N-Acetyl-D-glucosamine(anhydrous)N-Acetylmuramyl-tripeptide beta -1,4-N-acetylglucosaminidase
   N-Acetyl-D-glucosamine(anhydrous)N-Acetylmuramyl-tripeptide + H2O → N-Acetyl-D-glucosamine + 1,6-anhydrous-N-Acetylmuramyl-tripeptide  (cytosol)
   Genes: k141_139_134 or k141_69_88

17. Anhydrous-N-Acetylmuramyl-tripeptide amidase
   1,6-anhydrous-N-Acetylmuramyl-tripeptide + H2O → L-alanine-D-glutamate-meso-2,6-diaminoheptanedioate + 1,6-anhydrous-N-Acetylmuramate  (cytosol)
   Genes: k141_39_44 or k141_88_15

18. N-Acetyl-D-glucosamine(anhydrous)N-Acetylmuramyl-tetrapeptide amidase (periplasm)
   N-Acetyl-D-glucosamine(anhydrous)N-Acetylmuramyl-tetrapeptide + H2O → L-alanine-D-glutamate-meso-2,6-diaminoheptanedioate-D-alanine + N-Acetyl-D-glucosamine(anhydrous)N-Acetylmuramic acid  (periplasm)
   Genes: k141_106_31 or k141_164_22 or k141_39_44 or k141_67_156

19. Tetrapeptide L,D-carboxypeptidase (periplasm)
   L-alanine-D-glutamate-meso-2,6-diaminoheptanedioate-D-alanine + H2O → L-alanine-D-glutamate-meso-2,6-diaminoheptanedioate + D-Alanine  (periplasm)
   Genes: k141_161_204

20. Tetrapeptide (LalaDgluMdapDala) transport via ABC system (periplasm)
   L-alanine-D-glutamate-meso-2,6-diaminoheptanedioate-D-alanine [periplasm] + ATP [cytosol] + H2O [cytosol] → L-alanine-D-glutamate-meso-2,6-diaminoheptanedioate-D-alanine [cytosol] + ADP [cytosol] + H+ [cytosol] + Phosphate [cytosol]
   Genes: k141_161_335 or k141_161_336 or k141_161_337 or k141_161_338 or (k141_161_199 and k141_161_202 and k141_161_336 and k141_161_337) or (k141_78_26 and k141_78_27 and k141_78_28 and k141_78_29) or (k141_78_25 and k141_78_26 and k141_78_27 and k141_78_28 and k141_78_29)

21. Tetrapeptide L,D-carboxypeptidase
   L-alanine-D-glutamate-meso-2,6-diaminoheptanedioate-D-alanine + H2O → L-alanine-D-glutamate-meso-2,6-diaminoheptanedioate + D-Alanine  (cytosol)
   Genes: k141_69_26

22. UDP-N-acetylmuramate:L-alanyl-gamma-D-glutamyl-meso-diaminopimelate-D-alanine ligase
   L-alanine-D-glutamate-meso-2,6-diaminoheptanedioate-D-alanine + ATP + UDP-N-acetylmuramate → ADP + H+ + Phosphate + UDP-N-acetylmuramoyl-L-alanyl-D-gamma-glutamyl-meso-2,6-diaminopimelate-D-alanine  (cytosol)
   Genes: k141_124_24

23. UDP-N-acetylmuramoyl-L-alanyl-D-gamma-glutamyl-meso-2,6-diaminopimelate-D-alanine L,D-carboxypeptidase
   H2O + UDP-N-acetylmuramoyl-L-alanyl-D-gamma-glutamyl-meso-2,6-diaminopimelate-D-alanine → D-Alanine + UDP-N-acetylmuramoyl-L-alanyl-D-gamma-glutamyl-meso-2,6-diaminopimelate  (cytosol)
   Genes: k141_69_26

24. N-Acetyl-D-glucosamine(anhydrous)N-Acetylmuramyl-tetrapeptide L,D-carboxypeptidase (periplasmic)
   N-Acetyl-D-glucosamine(anhydrous)N-Acetylmuramyl-tetrapeptide + H2O → D-Alanine + N-Acetyl-D-glucosamine(anhydrous)N-Acetylmuramyl-tripeptide  (periplasm)
   Genes: k141_161_204

25. GlcNAc-anhMurNAc tetrapeptide transport in via proton symport (periplasm)
   N-Acetyl-D-glucosamine(anhydrous)N-Acetylmuramyl-tetrapeptide [periplasm] + H+ [periplasm] → N-Acetyl-D-glucosamine(anhydrous)N-Acetylmuramyl-tetrapeptide [cytosol] + H+ [cytosol]
   Genes: k141_139_167

26. N-Acetyl-D-glucosamine(anhydrous)N-Acetylmuramyl-tetrapeptide amidase
   N-Acetyl-D-glucosamine(anhydrous)N-Acetylmuramyl-tetrapeptide + H2O → L-alanine-D-glutamate-meso-2,6-diaminoheptanedioate-D-alanine + N-Acetyl-D-glucosamine(anhydrous)N-Acetylmuramic acid  (cytosol)
   Genes: k141_39_44 or k141_88_15

27. N-Acetyl-D-glucosamine(anhydrous)N-Acetylmuramyl-tetrapeptide L,D-carboxypeptidase
   N-Acetyl-D-glucosamine(anhydrous)N-Acetylmuramyl-tetrapeptide + H2O → D-Alanine + N-Acetyl-D-glucosamine(anhydrous)N-Acetylmuramyl-tripeptide  (cytosol)
   Genes: k141_69_26

28. N-Acetyl-D-glucosamine(anhydrous)N-Acetylmuramyl-tetrapeptide beta -1,4-N-acetylglucosaminidase
   N-Acetyl-D-glucosamine(anhydrous)N-Acetylmuramyl-tetrapeptide + H2O → N-Acetyl-D-glucosamine + 1,6-anhydrous-N-Acetylmuramyl-tetrapeptide  (cytosol)
   Genes: k141_139_134 or k141_69_88

29. Anhydrous-N-Acetylmuramyl-tetrapeptide amidase
   1,6-anhydrous-N-Acetylmuramyl-tetrapeptide + H2O → L-alanine-D-glutamate-meso-2,6-diaminoheptanedioate-D-alanine + 1,6-anhydrous-N-Acetylmuramate  (cytosol)
   Genes: k141_39_44 or k141_88_15

30. Anhydrous-N-Acetylmuramyl-tetrapeptide L,D-carboxypeptidase
   1,6-anhydrous-N-Acetylmuramyl-tetrapeptide + H2O → D-Alanine + 1,6-anhydrous-N-Acetylmuramyl-tripeptide  (cytosol)
   Genes: k141_69_26

31. Murein D,D-endopeptidase (murein5px4p) (periplasm)
   H2O + Two disacharide linked murein units, pentapeptide crosslinked tetrapeptide (A2pm->D-ala) (middle of chain) → Two linked disacharide pentapeptide and tetrapeptide murein units (uncrosslinked, middle of chain)  (periplasm)
   Genes: k141_139_108 or k141_159_65 or k141_161_204 or k141_161_245 or k141_161_292 or k141_161_471 or k141_161_66 or k141_45_201 or k141_48_96

32. Murein D,D-endopeptidase (murein4px4px4p) (periplasm)
   H2O + Three disacharide linked murein units (tetrapeptide crosslinked tetrapeptide (A2pm->D-ala) & tetrapeptide corsslinked tetrapeptide (A2pm->D-ala)) (middle of chain) → Three disacharide linked murein units (tetrapeptide crosslinked tetrapeptide (A2pm->D-ala), one uncrosslinked tetrapaptide) (middle of chain)  (periplasm)
   Genes: k141_139_108 or k141_159_65 or k141_161_204 or k141_161_245 or k141_161_292 or k141_161_471 or k141_161_66 or k141_45_201 or k141_48_96

33. Murein lytic transglycosylase (murein4px4p4p) (periplasm)
   Three disacharide linked murein units (tetrapeptide crosslinked tetrapeptide (A2pm->D-ala), one uncrosslinked tetrapaptide) (middle of chain) → N-Acetyl-D-glucosamine(anhydrous)N-Acetylmuramyl-tetrapeptide + Two disacharide linked murein units, tetrapeptide corsslinked tetrapeptide (A2pm->D-ala) (middle of chain)  (periplasm)
   Genes: k141_106_152 or k141_123_6 or k141_126_72 or k141_35_41 or k141_39_43 or k141_41_71 or k141_69_25 or k141_69_98

34. Murein D,D-endopeptidase (murein4px4p) (periplasm)
   H2O + Two disacharide linked murein units, tetrapeptide corsslinked tetrapeptide (A2pm->D-ala) (middle of chain) → Two linked disacharide tetrapeptide murein units (uncrosslinked, middle of chain)  (periplasm)
   Genes: k141_139_108 or k141_159_65 or k141_161_204 or k141_161_245 or k141_161_292 or k141_161_471 or k141_161_66 or k141_45_201 or k141_48_96

35. Murein lytic transglycosylase (murein4p4p) (periplasm)
   Two linked disacharide tetrapeptide murein units (uncrosslinked, middle of chain) → 2 N-Acetyl-D-glucosamine(anhydrous)N-Acetylmuramyl-tetrapeptide  (periplasm)
   Genes: k141_106_152 or k141_123_6 or k141_126_72 or k141_35_41 or k141_39_43 or k141_41_71 or k141_69_25 or k141_69_98

36. Murein L,D-endopeptidase (murein3px3p) (periplasm)
   H2O + Two disacharide linked murein units, tripeptide crosslinked tripeptide (A2pm->A2pm) (middle of chain) → Two linked disacharide tripeptide murein units (uncrosslinked, middle of chain)  (periplasm)
   Genes: k141_106_87 or k141_159_599 or k141_159_65 or k141_161_66 or k141_45_312

37. Murein lytic transglycosylase (murein3p3p) (periplasm)
   Two linked disacharide tripeptide murein units (uncrosslinked, middle of chain) → 2 N-Acetyl-D-glucosamine(anhydrous)N-Acetylmuramyl-tripeptide  (periplasm)
   Genes: k141_106_152 or k141_123_6 or k141_126_72 or k141_35_41 or k141_39_43 or k141_41_71 or k141_69_25 or k141_69_98

38. Murein L,D-endopeptidase (murein5px3p) (periplasm)
   H2O + Two disacharide linked murein units, pentapeptide corsslinked tripeptide (A2pm->A2pm) (middle of chain) → Two linked disacharide pentapeptide and tripeptide murein units (uncrosslinked, middle of chain)  (periplasm)
   Genes: k141_106_87 or k141_159_599 or k141_159_65 or k141_161_66 or k141_45_312